P1_F2 (Mvgnu/glyclact): Murein Biosynthesis
Organism: an organism or community that the file does not name
15 reactions and 20 genes.
The model file names no subsystems; reactions are grouped by the subsystem or pathway that their identifiers have in BiGG, VMH, KEGG or MetaCyc, so a group may be only a fragment of its pathway.

1. Murein polymerizing transglycosylase
   2 Undecaprenyl-diphospho-N-acetylmuramoyl-(N-acetylglucosamine)-L-ala-D-glu-meso-2,6-diaminopimeloyl-D-ala-D-ala [cytosol] → 2 H+ [cytosol] + Two linked disacharide pentapeptide murein units (uncrosslinked, middle of chain) [periplasm] + 2 Undecaprenyl diphosphate [cytosol]
   Genes: HKFHAEKI_01396 or HKFHAEKI_03311 or HKFHAEKI_03683 or HKFHAEKI_03814 or (HKFHAEKI_00928 and HKFHAEKI_01396) or (HKFHAEKI_00928 and HKFHAEKI_03311) or (HKFHAEKI_00928 and HKFHAEKI_03814) or (HKFHAEKI_00928 and HKFHAEKI_01396 and HKFHAEKI_01452) or (HKFHAEKI_00928 and HKFHAEKI_01452 and HKFHAEKI_03311) or (HKFHAEKI_00928 and HKFHAEKI_01452 and HKFHAEKI_03814) or (HKFHAEKI_00928 and HKFHAEKI_01452 and HKFHAEKI_04001)

2. Murein crosslinking transpeptidase 1A:(A2pm->D-ala) (periplasm)
   Two linked disacharide pentapeptide murein units (uncrosslinked, middle of chain) → D-Alanine + Two disacharide linked murein units, pentapeptide crosslinked tetrapeptide (A2pm->D-ala) (middle of chain)  (periplasm)
   Genes: HKFHAEKI_00650 or HKFHAEKI_01396 or HKFHAEKI_01457 or HKFHAEKI_03311 or HKFHAEKI_03684 or (HKFHAEKI_01396 and HKFHAEKI_01457 and HKFHAEKI_03684) or (HKFHAEKI_01457 and HKFHAEKI_03311 and HKFHAEKI_03684)

3. Murein D,D-carboxypeptidase (murein5px4p) (periplasm), EC 3.4.16.4
   H2O + Two disacharide linked murein units, pentapeptide crosslinked tetrapeptide (A2pm->D-ala) (middle of chain) → D-Alanine + Two disacharide linked murein units, tetrapeptide corsslinked tetrapeptide (A2pm->D-ala) (middle of chain)  (periplasm)
   Genes: HKFHAEKI_00389 or HKFHAEKI_01207 or HKFHAEKI_02485 or HKFHAEKI_03681 or HKFHAEKI_03974

4. Murein L,D-carboxypeptidase (murein5px4p) (periplasm), EC 3.4.17.13
   H2O + Two disacharide linked murein units, pentapeptide crosslinked tetrapeptide (A2pm->D-ala) (middle of chain) → D-Alanyl-D-alanine + Two disacharide linked murein units, tripeptide crosslinked tetrapeptide (A2pm->D-ala) (middle of chain)  (periplasm)
   Genes: HKFHAEKI_00400 or HKFHAEKI_00882 or HKFHAEKI_01098 or HKFHAEKI_01228 or HKFHAEKI_02254

5. Murein crosslinking transpeptidase 1B:(A2pm->A2pm) (periplasm)
   Two linked disacharide pentapeptide murein units (uncrosslinked, middle of chain) → D-Alanyl-D-alanine + Two disacharide linked murein units, pentapeptide corsslinked tripeptide (A2pm->A2pm) (middle of chain)  (periplasm)
   Genes: HKFHAEKI_01098 or HKFHAEKI_01396 or HKFHAEKI_02254 or HKFHAEKI_03311

6. Murein L,D-carboxypeptidase (murein5px3p) (periplasm), EC 3.4.17.13
   H2O + Two disacharide linked murein units, pentapeptide corsslinked tripeptide (A2pm->A2pm) (middle of chain) → D-Alanyl-D-alanine + Two disacharide linked murein units, tripeptide crosslinked tripeptide (A2pm->A2pm) (middle of chain)  (periplasm)
   Genes: HKFHAEKI_00400 or HKFHAEKI_00882 or HKFHAEKI_01098 or HKFHAEKI_01228 or HKFHAEKI_02254

7. Murein D,D-carboxypeptidase (murein5p5p) (periplasm), EC 3.4.16.4
   H2O + Two linked disacharide pentapeptide murein units (uncrosslinked, middle of chain) → D-Alanine + Two linked disacharide pentapeptide and tetrapeptide murein units (uncrosslinked, middle of chain)  (periplasm)
   Genes: HKFHAEKI_00389 or HKFHAEKI_01207 or HKFHAEKI_02485 or HKFHAEKI_03681 or HKFHAEKI_03974

8. Murein D,D-carboxypeptidase (murein5p4p) (periplasm), EC 3.4.16.4
   H2O + Two linked disacharide pentapeptide and tetrapeptide murein units (uncrosslinked, middle of chain) → D-Alanine + Two linked disacharide tetrapeptide murein units (uncrosslinked, middle of chain)  (periplasm)
   Genes: HKFHAEKI_00389 or HKFHAEKI_01207 or HKFHAEKI_02485 or HKFHAEKI_03681 or HKFHAEKI_03974

9. Murein L,D-carboxypeptidase (murein4p4p) (periplasm), EC 3.4.17.13
   H2O + Two linked disacharide tetrapeptide murein units (uncrosslinked, middle of chain) → D-Alanine + Two linked disacharide tetrapeptide and tripeptide murein units (uncrosslinked, middle of chain)  (periplasm)
   Genes: HKFHAEKI_00400 or HKFHAEKI_00882 or HKFHAEKI_01098 or HKFHAEKI_01228 or HKFHAEKI_02254

10. Murein L,D-carboxypeptidase (murein4p3p) (periplasm), EC 3.4.17.13
   H2O + Two linked disacharide tetrapeptide and tripeptide murein units (uncrosslinked, middle of chain) → D-Alanine + Two linked disacharide tripeptide murein units (uncrosslinked, middle of chain)  (periplasm)
   Genes: HKFHAEKI_00400 or HKFHAEKI_00882 or HKFHAEKI_01098 or HKFHAEKI_01228 or HKFHAEKI_02254

11. Murein L,D-carboxypeptidase (murein5p5p) (periplasm), EC 3.4.17.13
   H2O + Two linked disacharide pentapeptide murein units (uncrosslinked, middle of chain) → D-Alanyl-D-alanine + Two linked disacharide pentapeptide and tripeptide murein units (uncrosslinked, middle of chain)  (periplasm)
   Genes: HKFHAEKI_00400 or HKFHAEKI_00882 or HKFHAEKI_01098 or HKFHAEKI_01228 or HKFHAEKI_02254

12. Murein D,D-carboxypeptidase (murein5p3p) (periplasm), EC 3.4.16.4
   H2O + Two linked disacharide pentapeptide and tripeptide murein units (uncrosslinked, middle of chain) → D-Alanine + Two linked disacharide tetrapeptide and tripeptide murein units (uncrosslinked, middle of chain)  (periplasm)
   Genes: HKFHAEKI_00389 or HKFHAEKI_01207 or HKFHAEKI_02485 or HKFHAEKI_03681 or HKFHAEKI_03974

13. Murein polymerizing transglycosylase 2 (three linked units)
   Two linked disacharide pentapeptide murein units (uncrosslinked, middle of chain) [periplasm] + Undecaprenyl-diphospho-N-acetylmuramoyl-(N-acetylglucosamine)-L-ala-D-glu-meso-2,6-diaminopimeloyl-D-ala-D-ala [cytosol] → H+ [cytosol] + Three linked disacharide pentapeptide murein units (uncrosslinked, middle of chain) [periplasm] + Undecaprenyl diphosphate [cytosol]
   Genes: HKFHAEKI_01396 or HKFHAEKI_03311 or HKFHAEKI_03683 or HKFHAEKI_03814 or (HKFHAEKI_00928 and HKFHAEKI_01396) or (HKFHAEKI_00928 and HKFHAEKI_03311) or (HKFHAEKI_00928 and HKFHAEKI_03814) or (HKFHAEKI_00928 and HKFHAEKI_01396 and HKFHAEKI_01452) or (HKFHAEKI_00928 and HKFHAEKI_01452 and HKFHAEKI_03311) or (HKFHAEKI_00928 and HKFHAEKI_01452 and HKFHAEKI_03814) or (HKFHAEKI_00928 and HKFHAEKI_01452 and HKFHAEKI_04001)

14. Murein crosslinking transpeptidase 1A:(A2pm->D-ala) (periplasm)
   Three linked disacharide pentapeptide murein units (uncrosslinked, middle of chain) → 2 D-Alanine + Three disacharide linked murein units (pentapeptide crosslinked tetrapeptide (A2pm->D-ala) tetrapeptide corsslinked tetrapeptide (A2pm->D-ala)) (middle of chain)  (periplasm)
   Genes: HKFHAEKI_00650 or HKFHAEKI_01396 or HKFHAEKI_01457 or HKFHAEKI_03311 or HKFHAEKI_03684 or (HKFHAEKI_01396 and HKFHAEKI_01457 and HKFHAEKI_03684) or (HKFHAEKI_01457 and HKFHAEKI_03311 and HKFHAEKI_03684)

15. Murein D,D-carboxypeptidase (murein5px4px4p) (periplasm), EC 3.4.16.4
   H2O + Three disacharide linked murein units (pentapeptide crosslinked tetrapeptide (A2pm->D-ala) tetrapeptide corsslinked tetrapeptide (A2pm->D-ala)) (middle of chain) → D-Alanine + Three disacharide linked murein units (tetrapeptide crosslinked tetrapeptide (A2pm->D-ala) & tetrapeptide corsslinked tetrapeptide (A2pm->D-ala)) (middle of chain)  (periplasm)
   Genes: HKFHAEKI_00389 or HKFHAEKI_01207 or HKFHAEKI_02485 or HKFHAEKI_03681 or HKFHAEKI_03974